Reactions with no subsystem in Limosilactobacillus reuteri CF48-3A
Subsystem of Lactobacillus_reuteri_CF48_3A_ (opencobra/cobratoolbox), a genome-scale metabolic model of Limosilactobacillus reuteri CF48-3A. It holds 8 reactions and 13 genes.

1. ATP synthase (four protons for one ATP)
   ADP [cytosol] + 4 proton [extracellular space] + hydrogenphosphate [cytosol] → ATP [cytosol] + Water [cytosol] + 3 proton [cytosol]
   Genes: 525341.3.peg.1881 and 525341.3.peg.1882 and 525341.3.peg.1883 and 525341.3.peg.1884 and 525341.3.peg.1885 and 525341.3.peg.1886 and 525341.3.peg.1887 and 525341.3.peg.1888

2. cytochrome oxidase bd (ubiquinol-8: 2 protons)
   2 proton [cytosol] + 0.5 O2 [cytosol] + Ubiquinol-8 [cytosol] → Water [cytosol] + 2 proton [extracellular space] + Ubiquinone-8 [cytosol]
   Genes: 525341.3.peg.1525 and 525341.3.peg.1526 and 525341.3.peg.1527 and 525341.3.peg.1528

3. hydrogenase (ubiquinone-8: 2 protons)
   Hydrogen [cytosol] + 2 proton [cytosol] + Ubiquinone-8 [cytosol] → 2 proton [extracellular space] + Ubiquinol-8 [cytosol]
   Genes: 525341.3.peg.1528

4. NADH dehydrogenase (ubiquinone-8 )
   proton + Nicotinamide adenine dinucleotide - reduced + Ubiquinone-8 → Nicotinamide adenine dinucleotide + Ubiquinol-8  (cytosol)
   Genes: 525341.3.peg.1524

5. NADH dehydrogenase (demethylmenaquinone-8 & 0 protons)
   2-Demethylmenaquinone 8 + proton + Nicotinamide adenine dinucleotide - reduced → 2-Demethylmenaquinol 8 + Nicotinamide adenine dinucleotide  (cytosol)
   Genes: 525341.3.peg.1524

6. biomass525
   0.0078094 acyl carrier protein + 0.092476 Peptidoglycan polymer (n subunits) + 0.50006 L-alanine + 0.0078094 S-Adenosyl-L-methionine + 0.28827 L-argininium(1+) + 0.23468 L-asparagine + 0.23468 L-aspartate(1-) + 40.1701 ATP + 0.0078094 calcium(2+) + 0.0078094 Chloride + 0.0078094 Coenzyme A + 0.0078094 Co2+ + 0.12988 CTP + 0.0078094 Cu2+ + 0.08898 L-cysteine + 0.011747 dATP + 0.011747 dCTP + 0.011747 dGTP + DNA replication + 0.011747 dTTP + 0.0078094 Flavin adenine dinucleotide oxidized + 0.0078094 Fe2+ + 0.0078094 Fe3+ + 0.25601 L-glutamine + 0.25601 L-glutamate(1-) + 0.5958 Glycine + 0.2091 GTP + 34.7965 Water + 0.092623 L-histidine + 0.28255 L-isoleucine + 0.0078094 potassium + 0.43866 L-leucine + 0.33355 L-lysinium(1+) + 0.14934 L-methionine + 0.0078094 magnesium + 0.0078094 Mn2+ + 0.0078094 Nicotinamide adenine dinucleotide + 0.0078094 Nicotinamide adenine dinucleotide phosphate + 0.18056 L-phenylalanine + 0.21543 L-proline + Protein biosynthesis + 0.0078094 Pyridoxal 5-phosphate + 0.0078094 Riboflavin + RNA transcription + 0.2097 L-serine + 0.0078094 sulfate + 0.24665 L-threonine + 0.055157 L-tryptophan + 0.13425 L-tyrosine + 0.092476 Undecaprenyl diphosphate + 0.14027 UTP + 0.4116 L-valine + 0.0078094 Zinc → 0.092476 Peptidoglycan polymer (n-1 subunits) + 40 ADP + 0.0078094 apoprotein + Produced biomass + 40 proton + 39.9922 hydrogenphosphate + 0.6024 Diphosphate  (cytosol)

7. cytochrome oxidase bd (menaquinol-8: 2 protons)
   2 proton [cytosol] + Menaquinol 8 [cytosol] + 0.5 O2 [cytosol] → Water [cytosol] + 2 proton [extracellular space] + Menaquinone 8 [cytosol]
   Genes: 525341.3.peg.1527 and 525341.3.peg.1528

8. NADH dehydrogenase (menaquinone-8 & 0 protons)
   proton + Menaquinone 8 + Nicotinamide adenine dinucleotide - reduced → Menaquinol 8 + Nicotinamide adenine dinucleotide  (cytosol)
   Genes: 525341.3.peg.1524